Lipopolysaccharide Biosynthesis / Recycling in Bartonella quintana RM-11
Subsystem of KBase model GCF_000294715.1, a genome-scale metabolic model of Bartonella quintana RM-11. It holds 10 reactions.
The model file names no subsystems; reactions are grouped by the subsystem or pathway that their identifiers have in BiGG, VMH, KEGG or MetaCyc, so a group may be only a fragment of its pathway.

- ATP + heptosyl-heptosyl-kdo2-lipidA -> ADP + 4 H+ + phospho-heptosyl-heptosyl-kdo2-lipidA in the cytosol. LPS heptose kinase I (LPS core synthesis), no gene assigned.
- ADP-L-glycero-D-manno-heptose + phospho-heptosyl-heptosyl-kdo2-lipidA -> ADP + heptosyl-phospho-heptosyl-heptosyl-kdo2-lipidA in the cytosol. heptosyltransferase III (LPS core synthesis), no gene assigned.
- ATP + heptosyl-phospho-heptosyl-heptosyl-kdo2-lipidA -> ADP + H+ + phospho-heptosyl-phospho-heptosyl-heptosyl-kdo2-lipidA in the cytosol. LPS heptose kinase II (LPS core synthesis), no gene assigned.
- CMP-KDO + phospho-heptosyl-phospho-heptosyl-heptosyl-kdo2-lipidA -> CMP + H+ + kdo-phospho-heptosyl-phospho-heptosyl-heptosyl-kdo2-lipidA in the cytosol. 3-deoxy-D-manno-octulosonic acid transferase III (LPS core biosynthesis), no gene assigned.
- 4 H+ + dTDP-rhamnose + kdo-phospho-heptosyl-phospho-heptosyl-heptosyl-kdo2-lipidA -> dTDP + inner core oligosaccharide lipid A in the cytosol. rhamnosyltransferase I (LPS core biosynthesis), no gene assigned.
- UDP-glucose + inner core oligosaccharide lipid A -> UDP + 4 H+ + glucosyl-inner core oligosaccharide lipid A in the cytosol. glucosyltransferase I (LPS core synthesis), no gene assigned.
- UDP-glucose + glucosyl-inner core oligosaccharide lipid A -> UDP + galactosyl-glucosyl-inner core oligosaccharide lipid A in the cytosol. galactosyltransferase I (LPS core synthesis), no gene assigned.
- UDP-glucose + galactosyl-glucosyl-inner core oligosaccharide lipid A -> UDP + glucosyl-galactosyl-glucosyl-inner core oligosaccharide lipid A in the cytosol. glucosyltransferase II (LPS core synthesis), no gene assigned.
- UDP-glucose + glucosyl-galactosyl-glucosyl-inner core oligosaccharide lipid A -> UDP + glucosyl-glucosyl-galactosyl-glucosyl-inner core oligosaccharide lipid A in the cytosol. glucosyltransferase III (LPS core synthesis), no gene assigned.
- ADP-L-glycero-D-manno-heptose + glucosyl-glucosyl-galactosyl-glucosyl-inner core oligosaccharide lipid A -> ADP + core oligosaccharide lipid A in the cytosol. heptosyltransferase IV (LPS core synthesis), no gene assigned.